Lipoic acid metabolism in Nitrosospira multiformis (strain ATCC 25196 / NCIMB 11849)
Subsystem of Path2Models BMID000000140615, a genome-scale metabolic model of Nitrosospira multiformis (strain ATCC 25196 / NCIMB 11849). It holds 4 reactions and 2 genes.
The model assigns no subsystems; reactions are grouped by the KEGG pathway of their KEGG reaction, so a group may be only a fragment of its pathway. Arrows are two-way because the pipeline did not curate directions.

reaction | equation | compartment | EC | gene rule | PMID
MNXR60506_i: protein N6-(octanoyl)lysine:sulfur sulfurtransferase | 2 5'-deoxyadenosine + 2 L-methionine zwitterion + a [lipoyl-carrier protein] N6-lipoyl-L-lysine <=> 2 S-adenosyl-L-methionine + Protein N6-(octanoyl)lysine + 2 a sulfur acceptor | intracellular | 2.8.1.8 | Nmul_A1987 | -
MNXR48828_i: octanoyl-[acp]:protein N6-octanoyltransferase | apoprotein + octanoyl-[acyl-carrier protein] <=> Protein N6-(octanoyl)lysine + holo-[acyl-carrier protein] | intracellular | 2.3.1.181 | Nmul_A1988 | -
MNXR60508_i: lipoyl-[acp]:protein N6-lipoyltransferase | holo-[acyl-carrier protein] + a [lipoyl-carrier protein] N6-lipoyl-L-lysine <=> Lipoyl-[acp] + apoprotein | intracellular | 2.3.1.181 | Nmul_A1988 | -
MNXR60507_i: octanoyl-[acp]:sulfur sulfurtransferase | 2 5'-deoxyadenosine + 2 L-methionine zwitterion + Lipoyl-[acp] <=> 2 S-adenosyl-L-methionine + 2 a sulfur acceptor + octanoyl-[acyl-carrier protein] | intracellular | 2.8.1.8 | Nmul_A1987 | -

Genes: Nmul_A1987, Nmul_A1988